One subsystem of Bacteroides finegoldii DSM 17565 (cgj-tang/MAMBO_MCMC_run), a genome-scale metabolic model of Bacteroides finegoldii DSM 17565: 11 reactions and 5 genes.
The model file names no subsystems; reactions are grouped by the subsystem or pathway that their identifiers have in BiGG, VMH, KEGG or MetaCyc, so a group may be only a fragment of its pathway.

- Biotinyl-5'-AMP + Diphosphate → ATP + Biotin + proton in the cytosol. biotin-[acetyl-CoA-carboxylase] ligase, irreversible (EC 6.2.1.11, 6.3.4.9, 6.3.4.10, 6.3.4.11, 6.3.4.15), encoded by 0000000.0.peg.3916.
- Holocarboxylase (biotin covalent bound to Lys residue of apoC) + ATP + Bicarbonate → ADP + Carboxybiotin-carboxyl-carrier protein + proton + hydrogenphosphate in the cytosol. biotin-carboxyl-carrier-protein:carbon-dioxide ligase (ADP-forming), encoded by 0000000.0.peg.1394 and 0000000.0.peg.1395 and 0000000.0.peg.3916.
- proton + Malonyl-[acyl-carrier protein] + Malonyl-CoA methyl ester → 3-ketoglutaryl-ACP methyl ester + carbon dioxide + Coenzyme A in the cytosol. Malonyl-CoA condensation catalyzed by FabH, encoded by 483215.6.peg.3859.
- 3-ketoglutaryl-ACP methyl ester + proton + Nicotinamide adenine dinucleotide phosphate - reduced → 3-hydroxyglutaryl-ACP methyl ester + Nicotinamide adenine dinucleotide phosphate in the cytosol. 3-ketoacyl-ACP-reductase (FabG), encoded by 483215.6.peg.3859.
- 3-hydroxyglutaryl-ACP methyl ester → Enoylglutaryl-ACP methyl ester + Water in the cytosol. 3-hydroxyacyl-ACP-dehydratase (FabZ), encoded by 483215.6.peg.3859.
- Enoylglutaryl-ACP methyl ester + proton + Nicotinamide adenine dinucleotide phosphate - reduced → Glutaryl-ACP methyl ester + Nicotinamide adenine dinucleotide phosphate in the cytosol. Enoyl-ACP-reductase (FabI), encoded by 483215.6.peg.3859.
- Glutaryl-ACP methyl ester + proton + Malonyl-[acyl-carrier protein] → 3-ketopimeloyl-ACP methyl ester + acyl carrier protein + carbon dioxide in the cytosol. Glutaryl-ACP condensation catalyzed by FabB or FabF, encoded by 483215.6.peg.3859.
- 3-ketopimeloyl-ACP methyl ester + proton + Nicotinamide adenine dinucleotide phosphate - reduced → 3-hydroxypimeloyl-ACP methyl ester + Nicotinamide adenine dinucleotide phosphate in the cytosol. 3-ketoacyl-ACP-reductase (FabG), encoded by 483215.6.peg.3859.
- 3-hydroxypimeloyl-ACP methyl ester → Enoylpimeloyl-ACP methyl ester + Water in the cytosol. 3-hydroxyacyl-ACP-dehydratase (FabZ), encoded by 483215.6.peg.3859.
- Enoylpimeloyl-ACP methyl ester + proton + Nicotinamide adenine dinucleotide phosphate - reduced → Nicotinamide adenine dinucleotide phosphate + Pimeloyl-ACP methyl ester in the cytosol. Enoyl-ACP-reductase (FabI), encoded by 483215.6.peg.3859.
- Water + Pimeloyl-ACP methyl ester → proton + methanol + Pimeloyl-ACP in the cytosol. Cleavage of ester from pimeloyl-ACP methyl ester (BioH) (EC 3.1.1.85), encoded by 483215.6.peg.3858.

Subsystem: Biotin metabolism